One subsystem of KBase model GCF_000015565.1, a genome-scale metabolic model of Verminephrobacter eiseniae EF01-2: 5 reactions and 5 genes.
The model file names no subsystems; reactions are grouped by the subsystem or pathway that their identifiers have in BiGG, VMH, KEGG or MetaCyc, so a group may be only a fragment of its pathway.

reaction | equation | compartment | EC | gene rule | PMID
D-sorbitol-6-phosphate:NAD 2-oxidoreductase | NAD + Sorbitol 6-phosphate ⇌ NADH + H+ + D-fructose-6-phosphate | cytosol | 1.1.1.140 | VEIS_RS10885 | -
D-Fructose 1-phosphate D-glyceraldehyde-3-phosphate-lyase | D-fructose-1-phosphate ⇌ Glycerone-phosphate + D-Glyceraldehyde | cytosol | 4.1.2.13 | fba [VEIS_RS22990] | -
L-Rhamnulose-1-phosphate lactaldehyde-lyase | L-Rhamnulose 1-phosphate ⇌ Glycerone-phosphate + L-Lactaldehyde | cytosol | 4.1.2.19 | VEIS_RS10335 | -
D-Glucitol:NAD+ 2-oxidoreductase | NAD + Sorbitol ⇌ NADH + H+ + D-Fructose | cytosol | 1.1.1.124, 1.1.1.138, 1.1.1.14 | VEIS_RS15400 | -
D-Mannose 6-phosphate 1,6-phosphomutase | D-mannose-6-phosphate ⇌ D-Mannose1-phosphate | cytosol | 5.4.2.8 | VEIS_RS12470 | -

Genes: VEIS_RS10885, fba, VEIS_RS15400, VEIS_RS10335, VEIS_RS12470

Subsystem: Fructose and mannose metabolism